Path2Models BMID000000141076: Starch and sucrose metabolism
Organism: Thermodesulfatator indicus (strain DSM 15286 / JCM 11887 / CIR29812)
13 reactions and 16 genes.
The model assigns no subsystems; reactions are grouped by the KEGG pathway of their KEGG reaction, so a group may be only a fragment of its pathway. Arrows are two-way because the pipeline did not curate directions.

1. alpha-D-Glucose 6-phosphate ketol-isomerase (MNXR35757_i), EC 5.3.1.9
   beta-D-fructofuranose 6-phosphate(2-) <-> alpha-D-glucose 6-phosphate(2-)  (intracellular)
   Genes: Thein_0049

2. alpha-D-Glucose 1-phosphate 1,6-phosphomutase (MNXR34277_i), EC 5.4.2.10, 5.4.2.2, 5.4.2.5, 5.4.2.6, 5.4.2.8
   alpha-D-glucose 6-phosphate(2-) <-> alpha-D-glucose 1-phosphate(2-)  (intracellular)
   Genes: Thein_2165 or MetaCyc_GI6G_2221_MONOMER

3. UTP:alpha-D-glucose-1-phosphate uridylyltransferase (MNXR37123_i), EC 2.7.7.9
   H(+) + diphosphate(3-) + UDP-D-glucose(2-) <-> H(+) + UTP (3-) + alpha-D-glucose 1-phosphate(2-)  (intracellular)
   Genes: Thein_2140 or MetaCyc_GI6G_2196_MONOMER

4. UDP-glucose glucophosphohydrolase (MNXR39729_i), EC 3.6.1.45, 3.6.1.8, 3.6.1.9
   H2O + UDP-D-glucose(2-) <-> 2 H(+) + UMP(2-) + alpha-D-glucose 1-phosphate(2-)  (intracellular)
   Genes: Thein_0776

5. ATP:alpha-D-glucose-1-phosphate adenylyltransferase (MNXR33815_i), EC 2.7.7.27
   H(+) + ATP + alpha-D-glucose 1-phosphate(2-) <-> diphosphate(3-) + ADP-D-glucose  (intracellular)
   Genes: Thein_1098 or Thein_1173

6. ADP-glucose:1,4-alpha-D-glucan 4-alpha-D-glucosyltransferase (MNXR59368_i), EC 2.4.1.21
   linear maltodextrin + ADP <-> ADP-D-glucose + linear maltodextrin  (intracellular)
   Genes: Thein_1280

7. ADP-glucose: D-glucose 1-alpha-D-glucosyltransferase (MNXR8749_i), EC 2.4.1.245
   H(+) + alpha,alpha-trehalose + ADP <-> D-glucopyranose + ADP-D-glucose  (intracellular)
   Genes: Thein_0594

8. ATP:alpha-D-glucose 6-phosphotransferase (MNXR14890_i), EC 2.7.1.1, 2.7.1.2
   H(+) + alpha-D-glucose 6-phosphate(2-) + ADP <-> ATP + alpha-D-glucose  (intracellular)
   Genes: Thein_0091

9. alpha-D-Glucose 6-phosphate phosphohydrolase (MNXR14892_i), EC 3.1.3.9
   H2O + alpha-D-glucose 6-phosphate(2-) <-> phosphate + alpha-D-glucose  (intracellular)
   Genes: Thein_0091

10. UDPglucose:D-glucose-6-phosphate 1-alpha-D-glucosyltransferase (MNXR59394_i), EC 2.4.1.15
   H(+) + UDP + alpha,alpha-trehalose 6-phosphate(2-) <-> alpha-D-glucose 6-phosphate(2-) + UDP-D-glucose(2-)  (intracellular)
   Genes: Thein_0592 or MetaCyc_GI6G_606_MONOMER

11. UDP-glucose:NAD+ 6-oxidoreductase (MNXR24865_i), EC 1.1.1.22
   H2O + UDP-D-glucose(2-) + 2 NAD(+) <-> 3 H(+) + 2 NADH(2-) + UDP-alpha-D-glucuronate(3-)  (intracellular)
   Genes: Thein_1210 or MetaCyc_GI6G_1242_MONOMER

12. Trehalose-6-phosphate phosphohydrolase (MNXR5121_i), EC 3.1.3.12
   H2O + alpha,alpha-trehalose 6-phosphate(2-) <-> alpha,alpha-trehalose + phosphate  (intracellular)
   Genes: Thein_0592 or MetaCyc_GI6G_606_MONOMER

13. 1,4-(1,3;1,4)-beta-D-Glucan 4-glucanohydrolase (MNXR35779_i), EC 3.2.1.4, 3.2.1.91
   H2O + Cellulose <-> cellobiose + Cellulose  (intracellular)
   Genes: Thein_1059